One subsystem of filtered-Reactions.tbl (DriesClose/Validation-PaRMMoSaHN), a genome-scale metabolic model of an organism or community that the file does not name: 15 reactions and 10 genes.

- ATP + Glucose-1-phosphate <-> PPi + ADPglucose in the cytosol. ATP:alpha-D-glucose-1-phosphate adenylyltransferase (EC 2.7.7.27), encoded by BPNJPA_01420 or BPNJPA_01425 or BPNJPA_14855.
- ADPglucose + glycogen(n-1) -> ADP + Glycogen in the cytosol. glycogen synthase (ADPGlc) (EC 2.4.1.21), encoded by BPNJPA_06750.
- Amylose <-> Glycogen in the cytosol. 1,4-alpha-glucan branching enzyme (EC 2.4.1.18), encoded by BPNJPA_14915.
- Glucose-1-phosphate <-> D-glucose-6-phosphate in the cytosol. alpha-D-Glucose 1-phosphate 1,6-phosphomutase (EC 5.4.2.2, 2.7.5.1), encoded by BPNJPA_01295.
- D-glucose-6-phosphate <-> D-fructose-6-phosphate in the cytosol. D-glucose-6-phosphate aldose-ketose-isomerase (EC 5.3.1.9), encoded by BPNJPA_03435.
- beta-D-Glucose 6-phosphate <-> D-fructose-6-phosphate in the cytosol. beta-D-Glucose 6-phosphate ketol-isomerase (EC 5.3.1.9), encoded by BPNJPA_03435.
- D-glucose-6-phosphate <-> beta-D-Glucose 6-phosphate in the cytosol. alpha-D-Glucose 6-phosphate ketol-isomerase (EC 5.3.1.9), encoded by BPNJPA_03435.
- Glucose-1-phosphate <-> beta-D-Glucose 6-phosphate in the cytosol. alpha-D-glucose 1,6-phosphomutase (EC 5.4.2.2, 2.7.5.1), encoded by BPNJPA_01295.
- Ribose 1-phosphate <-> ribose-5-phosphate in the cytosol. D-Ribose 1,5-phosphomutase (EC 5.4.2.7, 2.7.5.6), encoded by BPNJPA_00425 or BPNJPA_01295.
- alpha-D-Hexose 1-phosphate <-> alpha-D-Hexose 6-phosphate in the cytosol. alpha-D-Hexose 1-phosphate 1,6-phosphomutase (EC 5.4.2.2, 2.7.5.1), encoded by BPNJPA_01295.
- branching glycogen -> Glycogen in the cytosol. 1,4-alpha-glucan branching enzyme (glycogen -> bglycogen) (EC 2.4.1.18), encoded by BPNJPA_14915.
- Ribose 1-phosphate <-> alpha-D-Ribose 5-phosphate in the cytosol. D-Ribose 1,5-phosphomutase (EC 5.4.2.7, 2.7.5.6), encoded by BPNJPA_00425 or BPNJPA_01295.
- 6-O-phosphonato-alpha-D-glucopyranose <-> 6-O-phosphonato-beta-D-fructofuranose in the cytosol. alpha-D-Glucose 6-phosphate ketol-isomerase (EC 5.3.1.9), encoded by BPNJPA_03435.
- H2O + 4 ATP + 4 Glucose-1-phosphate -> 4 ADP + 4 PPi + glycogen(n-1) in the cytosol. rxn90051_c0 (EC 2.4.1.21), encoded by BPNJPA_06750.
- H2O + Glycogen -> Maltose + Amylotriose in the extracellular space. debranching enzyme, glycogen α-1,6-glucanohydrolase (EC 3.2.1.68), encoded by BPNJPA_05965 or BPNJPA_09775.

Genes: BPNJPA_03435, BPNJPA_01420, BPNJPA_01425, BPNJPA_14855, BPNJPA_01295, BPNJPA_00425, BPNJPA_14915, BPNJPA_06750, BPNJPA_05965, BPNJPA_09775

Subsystem: starch biosynthesis